Styrene degradation in Robiginitalea biformata (strain ATCC BAA-864 / HTCC2501 / KCTC 12146)
Subsystem of Path2Models BMID000000140934, a genome-scale metabolic model of Robiginitalea biformata (strain ATCC BAA-864 / HTCC2501 / KCTC 12146). It holds 4 reactions and 6 genes.
The model assigns no subsystems; reactions are grouped by the KEGG pathway of their KEGG reaction, so a group may be only a fragment of its pathway. Arrows are two-way because the pipeline did not curate directions.

- H(+) + 4-maleylacetoacetate <-> homogentisate + dioxygen in the intracellular. Homogentisate:oxygen 1,2-oxidoreductase (decyclizing) (EC 1.13.11.5), encoded by RB2501_04125 or MetaCyc_GH7G_168_MONOMER.
- H2O + 4-fumarylacetoacetate(2-) <-> H(+) + acetoacetate + fumarate(2-) in the intracellular. 4-fumarylacetoacetate fumarylhydrolase (EC 3.7.1.2), encoded by RB2501_15884 or MetaCyc_GH7G_2528_MONOMER.
- H(+) + H2O + 2-phenylacetamide <-> H(+) + NH4(+) + phenylacetate in the intracellular. 2-phenylacetamide amidohydrolase (EC 3.5.1.4), encoded by RB2501_01835.
- H2O + acrylamide <-> acrylate + NH4(+) in the intracellular. R05551 (EC 3.5.1.4, 3.5.1.49), encoded by RB2501_01835 or MetaCyc_GH7G_2960_MONOMER.